AGORA2 Enterococcus faecalis E99: Inositol phosphate metabolism
Organism: Enterococcus faecalis E99
9 reactions and 6 genes.

reaction | equation | compartment | EC | gene rule | PMID
MI1PP: Myo-Inositol 1-Phosphatase | H2O + 1D-myo-inositol 1-phosphate(2-) → myo-inositol + phosphate | cytosol | 3.1.3.25 | WM9_RS17135 | -
INS2D: inositol 2 dehydrogenase | myo-inositol + NAD+ → 2-Inosose + H+ + NADH | cytosol | 1.1.1.18 | WM9_RS16605 | -
2INSD: 2-Inosose dehydratase | 2-Inosose → D-2,3-Diketo 4-deoxy-epi-inositol + H2O | cytosol | 4.2.1.44 | WM9_RS16600 | -
DKDID: D-2,3-Diketo 4-deoxy-epi-inositol dehydratase | D-2,3-Diketo 4-deoxy-epi-inositol + H2O → 2-deoxy-5-keto-D-gluconic acid + H+ | cytosol | 3.7.1 | WM9_RS16625 | -
5DGCLURI: 5-deoxy-glucuronate isomerase (EC 5.3.1.-) | 5-Deoxy glucuronic acid ⇌ 2-deoxy-5-keto-D-gluconic acid | cytosol | 5.3.1.30 | WM9_RS16620 | -
D5KGK: 2-Deoxy-5-Keto-D-gluconate kinase | ATP + 2-deoxy-5-keto-D-gluconic acid → ADP + 6-phosphonato-5-dehydro-2-deoxy-D-gluconate(3-) + H+ | cytosol | 2.7.1.92 | WM9_RS16630 and WM9_RS16620 | -
DKDID2: D-2,3-Dikety 4-deoxy-epi-inisitol dehydratase | D-2,3-Diketo 4-deoxy-epi-inositol + H2O → 5-Deoxy glucuronic acid + H+ | cytosol | 3.7.1.22 | WM9_RS16625 | -
MI3PP: Myo-Inositol 3-Phosphatase | H2O + 1D-myo-inositol 3-phosphate(2-) → myo-inositol + phosphate | cytosol | 3.1.3.25 | WM9_RS17135 | -
MI4PP: Myo-Inositol 4-Phosphatase | H2O + 1D-myo-inositol 4-phosphate(2-) → myo-inositol + phosphate | cytosol | 3.1.3.25 | WM9_RS17135 | -